Path2Models BMID000000140983: Steroid degradation
Organism: Escherichia coli (strain K12 / MC4100 / BW2952)
6 reactions and 1 gene.
The model assigns no subsystems; reactions are grouped by the KEGG pathway of their KEGG reaction, so a group may be only a fragment of its pathway. Arrows are two-way because the pipeline did not curate directions.

reaction | equation | compartment | EC | gene rule | PMID
4,5:9,10-diseco-3-hydroxy-5,9,17-trioxoandrosta-1(10),2-diene-4-oate hydrolase ( (2Z,4Z)-2-hydroxyhexa-2,4-dienoate-forming) | H2O + 3-Hydroxy-5,9,17-trioxo-4,5:9,10-disecoandrosta-1(10),2-dien-4-oate <-> H(+) + 2-Hydroxy-cis-hex-2,4-dienoate + 9,17-dioxo-1,2,3,4,10,19-hexanorandrostan-5-oate | intracellular | 3.7.1.17 | - | -
3,4-Dihydroxy-9,10-secoandrosta-1,3,5(10)-triene-9,17-dione:oxygen 4,5-oxidoreductase (decyclizing) | H(+) + 3-Hydroxy-5,9,17-trioxo-4,5:9,10-disecoandrosta-1(10),2-dien-4-oate <-> 3,4-dihydroxy-9,10-secoandrosta-1,3,5(10)-triene-9,17-dione + dioxygen | intracellular | 1.13.11.25 | - | -
3-hydroxy-9,10-secoandrosta-1,3,5(10)-triene-9,17-dione,FMNH2:oxygen oxidoreductase | H(+) + H2O + 3,4-dihydroxy-9,10-secoandrosta-1,3,5(10)-triene-9,17-dione + flavin mononucleotide <-> FMNH2 + dioxygen + 3-hydroxy-9,10-secoandrosta-1,3,5(10)-triene-9,17-dione | intracellular | 1.14.14.12 | - | -
R09885 | 3-hydroxy-9,10-secoandrosta-1,3,5(10)-triene-9,17-dione <-> 9alpha-hydroxyandrosta-1,4-diene-3,17-dione | intracellular | - | - | -
androsta-1,4-diene-3,17-dione,NADH:oxygen oxidoreductase (9alpha-hydroxylating) | H2O + 9alpha-hydroxyandrosta-1,4-diene-3,17-dione + NAD(+) <-> H(+) + NADH(2-) + androsta-1,4-diene-3,17-dione + dioxygen | intracellular | 1.14.13.142 | MetaCyc_GI18_1264_MONOMER | -
androstenedione:acceptor Delta1-oxidoreductase | androstenedione + an oxidized electron acceptor <-> AH2 + androsta-1,4-diene-3,17-dione | intracellular | 1.3.99.4 | - | -